264.27 (emmamglass/Bacterial_Pathogens_GENRE_Database), a genome-scale metabolic model of Francisella tularensis subsp. novicida: subsystems with one or two reactions
The model file names no subsystems; reactions are grouped by the subsystem or pathway that their identifiers have in BiGG, VMH, KEGG or MetaCyc, so a group may be only a fragment of its pathway.
The model names genes by KEGG entries, such as ftn:FTN_1333. These are probably homologs, not this organism's own genes.

1. 1-deoxy-1-imino-D-erythrose 4-phosphate synthase, EC 2.2.1.1
   ribose-5-phosphate + Aminofructose 6-phosphate ⇌ Iminoerythrose 4-phosphate + Sedoheptulose7-phosphate  (cytosol)
   Genes: ftn:FTN_1333
Subsystem: Biosynthesis of ansamycins

1. Transketolase, Putative, EC 2.2.1.1
   D-fructose-6-phosphate + Glyceraldehyde3-phosphate ⇌ D-Erythrose4-phosphate + D-Xylulose5-phosphate  (cytosol)
   Genes: ftn:FTN_1333
2. Sedoheptulose 1,7-Bisphosphate D-Glyceraldehyde-3-Phosphate-Lyase, EC 4.1.2.-, 4.1.2.13
   Glycerone-phosphate + D-Erythrose4-phosphate ⇌ Sedoheptulose 1,7-bisphosphate  (cytosol)
   Genes: ftn:FTN_1329
Subsystem: Carbon fixation in photosynthetic organisms

1. N-cyclohexylformamide hydro-lyase, EC 4.2.1.103
   N-Cyclohexylformamide + H+ ⇌ Cyclohexyl isocyanide + H2O  (cytosol)
   Genes: cpat:CLPA_c04270 or gur:Gura_3530
2. epsilon-Caprolactone lactonohydrolase, EC 3.1.1.-, 3.1.1.17
   2-Oxepanone + H2O → 6-Hydroxyhexanoate + H+  (cytosol)
   Genes: gmr:GmarT_39380
Subsystem: Caprolactam degradation

1. Pyruvate Dehydrogenase, EC 1.2.1.-, 1.2.1.M10, 1.2.4.1
   CoA + NAD + Pyruvate ⇌ Acetyl-CoA + NADH + CO2  (cytosol)
   Genes: ftn:FTN_1493 or stj:SALIVA_0696 or ftd:AS84_1013 or ftn:FTN_1494
Subsystem: pyruvate fermentation to acetate and lactate I

1. Atech2, EC 4.2.1.119, 4.2.1.17, 4.2.1.55
   3-Hydroxybutanoyl-CoA ⇌ H2O + Crotonyl-CoA  (cytosol)
   Genes: dex:HWD60_13890
Subsystem: unsaturated, even numbered fatty acid beta-oxidation

1. ATP:molybdopterin adenylyltransferase, EC 2.7.7.75
   Molybdopterin + ATP ⇌ 5'-O-{[({[(5aR,8R,9aR)-2-amino-4-oxo-6-sulfanyl-7-sulfido-3,5,5a,8,9a,10-hexahydro-4H-pyrano[3,2-g]pteridin-8-yl]methoxy}phosphinato)oxy]phosphinato}adenosine + PPi  (cytosol)
   Genes: bbay:A4V04_07180
2. Adenylyl-Molybdopterin:Molybdate Molybdate Transferase (Amp-Forming), EC 2.10.1.1
   Molybdate + 5'-O-{[({[(5aR,8R,9aR)-2-amino-4-oxo-6-sulfanyl-7-sulfido-3,5,5a,8,9a,10-hexahydro-4H-pyrano[3,2-g]pteridin-8-yl]methoxy}phosphinato)oxy]phosphinato}adenosine + H+ ⇌ Mo-molybdopterin + H2O + AMP  (cytosol)
   Genes: iva:Isova_2221 or lxl:KDY119_02433 or aai:AARI_04680
Subsystem: molybdenum cofactor biosynthesis

1. rxn07573, EC 1.1.1.-
   3-Oxostearoyl-CoA + NADPH + H+ ⇌ 3-Hydroxystearoyl-CoA + NADP  (cytosol)
   Genes: fll:EI427_03530 or ftn:FTN_1339 or sfq:C7J90_08200 or abi:Aboo_0217 or ftr:NE061598_06615 or baco:OXB_1758 or spsc:E2P86_05935
Subsystem: Biosynthesis of unsaturated fatty acids

1. 5-fluoromuconolactone lactonohydrolase, EC 3.1.1.45
   5-Fluoromuconolactone + H2O ⇌ F- + 2 H+ + Maleylacetate  (cytosol)
   Genes: xba:C7S18_18470 or srub:C2R22_03425
2. 4-fluoromuconolactone lactonohydrolase, EC 3.1.1.45
   4-Fluoromuconolactone + H2O ⇌ 2 H+ + F- + Maleylacetate  (cytosol)
   Genes: xba:C7S18_18470 or srub:C2R22_03425
Subsystem: Fluorobenzoate degradation

1. Dienelactone Hydrolase, EC 3.1.1.45
   2-Chloro-5-methyl-cis-dienelactone + H2O ⇌ 2-Chloro-5-methylmaleylacetate + H+  (cytosol)
   Genes: xba:C7S18_18470 or srub:C2R22_03425
2. Dienelactone Hydrolase, EC 3.1.1.45
   3-Chloro-2-methylmaleylacetate + H+ → 3-Chloro-2-methyldienelactone + H2O  (cytosol)
   Genes: xba:C7S18_18470 or srub:C2R22_03425
Subsystem: Toluene degradation

1. Acrylamidase, EC 3.5.1.4
   Acrylamide + H2O → Acrylate + NH3  (cytosol)
   Genes: vei:Veis_0353 or lagg:B0E33_10030
Subsystem: Styrene degradation

1. Itaconate--CoA ligase (ADP-forming), EC 6.2.1.5
   Itaconate + ATP + CoA ⇌ Itaconyl-CoA + ADP + Phosphate  (cytosol)
   Genes: ftu:FTT_0503c or fto:X557_08010
Subsystem: C5-Branched dibasic acid metabolism

1. Estrone 3-sulfate sulfohydrolase, EC 3.1.6.1, 3.1.6.2
   Estrone 3-sulfate + H2O → Estrone + Sulfate + H+  (cytosol)
   Genes: vir:X953_15095
Subsystem: Steroid hormone biosynthesis

1. Carbonic acid hydro-lyase, EC 4.2.1.1
   H2CO3 + H+ ⇌ H2O + CO2  (cytosol)
   Genes: fcf:FNFX1_1133 or agu:AS4_30450 or alg:AQULUS_11450
Subsystem: cyanate degradation

1. N6-dimethylallyladenine:(acceptor) oxidoreductase, EC 1.5.99.12
   N6-Dimethylallyladenine + H2O + A ⇌ 3-Methylbut-2-enal + Adenine + AH2  (cytosol)
   Genes: amr:AM1_0780
2. delta2-isopentenyl-diphosphate:tRNA isopentenyltransferase, EC 2.5.1.75
   tRNA + DMAPP ⇌ tRNA containing 6-isopentenyladenosine + PPi  (cytosol)
   Genes: ftu:FTT_0629
Subsystem: Zeatin biosynthesis

1. Alcohol:Nad+ Oxidoreductase, EC 1.1.1.1
   (2-Naphthyl)methanol + NAD ⇌ 2-Naphthaldehyde + NADH + H+  (cytosol)
   Genes: efa:EF0111 or ftn:FTN_0409
2. 1-Hydroxymethylnaphthalene:Nad+ Oxidoreductase, EC 1.1.1.1
   1-Naphthalenemethanol + NAD ⇌ 1-Naphthaldehyde + NADH + H+  (cytosol)
   Genes: efa:EF0111 or ftn:FTN_0409
Subsystem: Naphthalene degradation

1. Retinol Dehydrogenase, EC 1.1.1.1, 1.1.1.105
   Retinol + NAD ⇌ Retinal + NADH + H+  (cytosol)
   Genes: efa:EF0111 or ftn:FTN_0409
Subsystem: Retinol metabolism

1. 2-Oxoglutarate dehydrogenase complex, EC 1.2.1.M9, 1.2.4.2, 1.8.1.4
   NAD + CoA + 2-Oxoglutarate ⇌ NADH + CO2 + Succinyl-CoA  (cytosol)
   Genes: stj:SALIVA_0696 or ftd:AS84_1013 or ftd:AS84_856 or ftd:AS84_855
Subsystem: superpathway of cytosolic glycolysis (plants), pyruvate dehydrogenase and TCA cycle

1. Cmp-3-Deoxy-D-Manno-Oct-2-Ulosonate:(Kdo)2-Lipid Iva 3-Deoxy-D-Manno-Oct-2-Ulosonate Transferase [(2->8) Glycosidic Bond-Forming], EC 2.4.99.14
   CMP-KDO + kdo2-lipid iva ⇌ Kdo3-lipid IVA + CMP + H+  (cytosol)
   Genes: ftu:FTT_1561
Subsystem: Kdo transfer to lipid IVA III (Chlamydia)

1. ALAR, EC 5.1.1.1
   L-Alanine ⇌ D-Alanine  (cytosol)
   Genes: ftn:FTN_0316 or fcf:FNFX1_0751
2. ALAALAr, EC 6.3.2.4
   ATP + 2 D-Alanine → ADP + Phosphate + H+ + Ala-Ala  (cytosol)
   Genes: fpsz:AMR72_04580 or ftn:FTN_0161
Subsystem: D-Alanine metabolism

1. Beta-D-Glucosyl-2-Coumarinate Glucohydrolase, EC 3.2.1.21
   beta-D-Glucosyl-2-coumarinate + H2O ⇌ 2-Coumarinate + beta-D-Glucose  (cytosol)
   Genes: lxy:O159_27230
2. S-Adenosyl-L-Methionine:Caffeoyl-Coa 3-O-Methyltransferase, EC 2.1.1.104
   5-Hydroxyferuloyl-CoA + S-Adenosyl-L-methionine ⇌ Sinapoyl-CoA + S-Adenosyl-homocysteine + H+  (cytosol)
   Genes: ftt:FTV_0579 or frt:F7308_1931
Subsystem: Phenylpropanoid biosynthesis

1. reduced ferredoxin:dinitrogen oxidoreductase (ATP-hydrolysing), EC 1.18.6.1
   N2 + 16 H2O + 16 ATP + 8 Reducedferredoxin ⇌ 16 ADP + 16 Phosphate + 2 NH3 + 6 H+ + 8 Oxidizedferredoxin + H2  (cytosol)
   Genes: taci:TDSAC_1033 or blab:EYS05_10065
2. ATP:carbamate phosphotransferase, EC 2.7.2.2
   Carbamate + ATP ⇌ ADP + Carbamoylphosphate  (cytosol)
   Genes: sje:AAV35_002525 or ftu:FTT_1664 or ftd:AS84_676 or haxi:HAALTHF_04080n
Subsystem: Nitrogen metabolism

1. S-sulfanylglutathione:oxygen oxidoreductase, EC 1.13.11.18
   S-Sulfanylglutathione + H2O + O2 → Sulfite + GSH + H+  (cytosol)
   Genes: fto:X557_03390
Subsystem: sulfide oxidation III (persulfide dioxygenase)

1. 3-Hydroxybutanoate:Nad+ Oxidoreductase, Glyoxysome, EC 1.1.1.30
   (R)-3-Hydroxybutanoate + NAD ⇌ Acetoacetate + NADH + H+  (cytosol)
   Genes: ftd:AS84_1733
2. Acetoacetate Carboxy-Lyase (Acetone-Forming), EC 4.1.1.4
   H+ + Acetoacetate → Acetone + CO2  (cytosol)
   Genes: ftn:FTN_0808
Subsystem: Synthesis and degradation of ketone bodies

1. D-Arabinose-5-Phosphate Aldose-Ketose-Isomerase, EC 5.3.1.13
   D-Ribulose5-phosphate ⇌ D-Arabinose5-phosphate  (cytosol)
   Genes: ftu:FTT_0788c
Subsystem: superpathway of (Kdo)2-lipid A biosynthesis

1. dTDP-4-amino-4,6-dideoxy-D-glucose:2-oxoglutarate aminotransferase, EC 2.6.1.33
   dTDP-4-amino-4,6-dideoxy-D-glucose + 2-Oxoglutarate ⇌ L-Glutamate + dTDP-4-oxo-6-deoxy-D-glucose  (cytosol)
   Genes: saq:Sare_2945 or ag:ABC02793
Subsystem: Polyketide sugar unit biosynthesis

1. rxn11532
   Farnesal ⇌ Farnesoic acid  (cytosol)
   Genes: ftn:FTN_0963
Subsystem: Insect hormone biosynthesis

1. Aldehyde:NAD+ oxidoreductase, EC 1.2.1.3
   Perillaldehyde + H2O + NAD ⇌ Perillic acid + NADH + 2 H+  (cytosol)
   Genes: ftn:FTN_0963
Subsystem: Limonene and pinene degradation

1. Propionate--Coa Ligase, EC 6.2.1.1, 6.2.1.17
   ATP + CoA + Propionate → Propionyl-CoA + PPi + AMP + H+  (cytosol)
   Genes: ftn:FTN_0730
Subsystem: beta-alanine biosynthesis II

1. N-Acetyl-D-galactosaminyl-(N-acetylneuraminyl)-D-galactosyl-D- glucosylceramide N-acetylhexosaminohydrolase, EC 3.2.1.52
   GM2 + H2O ⇌ N-Acetyl-beta-D-galactosamine + GM3  (cytosol)
   Genes: ark:D6B99_12610
Subsystem: Glycosphingolipid biosynthesis - ganglio series

1. thiosulfate:cyanide sulfurtranserase, EC 2.8.1.1
   HCN + H2S2O3 ⇌ Thiocyanate + H+ + Sulfite  (cytosol)
   Genes: ftn:FTN_0120
Subsystem: Sulfur metabolism

1. Udp-N-Acetyl-D-Glucosamine:Undecaprenyl-Phosphate N-Acetyl-D-Glucosamine Phosphotransferase, EC 2.7.8.33
   UDP-N-acetylglucosamine + Undecaprenylphosphate ⇌ Undecaprenyl diphospho N-acetyl-glucosamine + UMP  (cytosol)
   Genes: dti:Desti_2538
Subsystem: enterobacterial common antigen biosynthesis

1. 15-cis-phytoene:acceptor oxidoreductase, EC 1.3.99.28, 1.3.99.29, 1.3.99.30
   15-cis-Phytoene + A ⇌ Phytofluene + AH2  (cytosol)
   Genes: falb:HYN59_11345
2. Neurosporene, hydrogen-donor:oxygen oxidoreductase, EC 1.3.5.6, 1.3.99.26, 1.3.99.30
   Neurosporene + O2 + AH2 ⇌ Lycopene + 2 H2O + A  (cytosol)
   Genes: falb:HYN59_11345
Subsystem: Carotenoid biosynthesis

1. 1-hydroxy-2-naphthoate:oxygen 1,2-oxidoreductase (decyclizing), EC 1.13.11.38
   1-Hydroxy-2-naphthoate + O2 → cis-2'-Carboxybenzalpyruvate + H+  (cytosol)
   Genes: mjl:Mjls_4204
Subsystem: Polycyclic aromatic hydrocarbon degradation

1. 3-methylcrotonyl-CoA:acetyl-CoA C-acyltransferase, EC 2.3.1.-, 2.3.1.16
   5-Methyl-3-oxo-4-hexenoyl-CoA + CoA ⇌ Acetyl-CoA + Dimethylacryloyl-CoA  (cytosol)
   Genes: ftn:FTN_1439
2. 7-methyl-3-oxo-6-octenoyl-CoA:acetyl-CoA C-acyltransferase, EC 2.3.1.-, 2.3.1.16
   7-Methyl-3-oxo-6-octenoyl-CoA + CoA ⇌ 5-Methylhex-4-enoyl-CoA + Acetyl-CoA  (cytosol)
   Genes: ftn:FTN_1439
Subsystem: Geraniol degradation

1. R05506, EC 2.3.1.-, 2.3.1.16
   Benzoyl acetyl-CoA + CoA ⇌ Acetyl-CoA + Benzoyl-CoA  (cytosol)
   Genes: ftn:FTN_1439
Subsystem: Ethylbenzene degradation

1. Glutathione: 15-HPETE oxidoreductase, EC 1.11.1.9
   15(S)-HPETE + 2 GSH → Oxidized glutathione + 15(S)-HETE + H2O  (cytosol)
   Genes: ftl:FTL_1383
2. Glutathione: 5-HPETE oxidoreductase, EC 1.11.1.9
   5(S)-HPETE + 2 GSH → 5-HETE + H2O + Oxidized glutathione  (cytosol)
   Genes: ftl:FTL_1383
Subsystem: Arachidonic acid metabolism

1. Acyl-Coa:Malonyl-Coa C-Acyltransferase (Decarboxylating, Oxoacyl- And Enoyl-Reducing, Thioester-Hydrolysing), EC 2.3.1.161
   11 NADPH + S-Adenosyl-L-methionine + Acetyl-CoA + 18 H+ + 8 Malonyl-CoA → Dihydromonacolin L + 6 H2O + 11 NADP + 9 CoA + 8 CO2 + S-Adenosyl-homocysteine  (cytosol)
Subsystem: lovastatin biosynthesis

1. glycerol-3-phosphate acyltransferase (C18:0)
   Glycerol-3-phosphate + Stearoyl-[acyl-carrier protein] ⇌ 1-octadecanoyl-sn-glycerol 3-phosphate + ACP  (cytosol)
Subsystem: oleate biosynthesis III (cyanobacteria)

1. rxn45219_c
   ATP + L-Cysteine + ACP ⇌ PPi + AMP  (cytosol)
Subsystem: holomycin biosynthesis

1. rxn41010_c, EC 6.3.1.11
   ATP + L-Glutamate + Putrescine → ADP + Phosphate + H+  (cytosol)
Subsystem: superpathway of L-arginine, putrescine, and 4-aminobutanoate degradation

1. type III pantothenate kinase, EC 2.7.1.33
   ADP + H+ → ATP + PAN  (cytosol)
Subsystem: superpathway of coenzyme A biosynthesis III (mammals)

1. NITROGENASE-RXN, EC 1.18.6.1
   8 Reduced-ferredoxins + 16 H2O + 16 ATP + N2 ⇌ 8 Oxidized-ferredoxins + 16 ADP + 16 Phosphate + 2 NH3 + 6 H+ + H2  (cytosol)
Subsystem: nitrogen fixation I (ferredoxin)

1. rxn45744_c
   (2S)-2,3-bis{[(3R,7R,11R)-3,7,11,15-tetramethylhexadecyl]oxy}propyl phosphate + 16 Oxidized-ferredoxins ⇌ 2,3-Bis-O-(geranylgeranyl)glycerol 1-phosphate + 16 H+ + 16 Reduced-ferredoxins  (cytosol)
Subsystem: archaetidylserine and archaetidylethanolamine biosynthesis